Leucine Degradation and HMG-CoA Metabolism in Staphylococcus aureus subsp. aureus USA300
Subsystem of Staphylococcus aureus subsp. aureus USA300 SEED model (ModelSEED/ProjectNotebooks), a genome-scale metabolic model of Staphylococcus aureus subsp. aureus USA300. It holds 4 reactions and 4 genes.

1. L-Leucine:2-oxoglutarate aminotransferase (rxn00806), EC 2.6.1.6
   2-Oxoglutarate + L-Leucine <-> L-Glutamate + 4MOP  (cytosol)
   Genes: peg.548

2. rxn07432, EC 1.2.4.4
   TPP + H+ + 4MOP -> CO2 + 3-Methyl-1-hydroxybutyl-TPP  (cytosol)
   Genes: peg.2306 and peg.2307 and peg.2306

3. rxn07433, EC 1.2.4.4
   Lipoamide + 3-Methyl-1-hydroxybutyl-TPP <-> TPP + S-(3-Methylbutanoyl)-dihydrolipoamide-E  (cytosol)
   Genes: peg.2306 and peg.2307 and peg.2306

4. 3-methylbutanoyl-CoA:enzyme N6-(dihydrolipoyl)lysine (rxn06586), EC 2.3.1.168
   Dihydrolipoamide + Isovaleryl-CoA <-> CoA + S-(3-Methylbutanoyl)-dihydrolipoamide-E  (cytosol)
   Genes: peg.2305